One subsystem of KBase model GCF_000801275.2, a genome-scale metabolic model of Vibrio nigripulchritudo: 24 reactions and 45 genes.
The model file names no subsystems; reactions are grouped by the subsystem or pathway that their identifiers have in BiGG, VMH, KEGG or MetaCyc, so a group may be only a fragment of its pathway.

1. ATP:oxaloacetate carboxy-lyase (transphosphorylating;phosphoenolpyruvate-forming), EC 4.1.1.49
   ATP + Oxaloacetate => ADP + CO2 + Phosphoenolpyruvate  (cytosol)
   Genes: VIBNI_RS16110

2. ATP:pyruvate 2-O-phosphotransferase, EC 2.7.1.40
   ATP + Pyruvate <=> ADP + Phosphoenolpyruvate + H+  (cytosol)
   Genes: VIBNI_RS13710 and VIBNI_RS11060 and VIBNI_RS23835

3. 2-phospho-D-glycerate hydro-lyase (phosphoenolpyruvate-forming), EC 4.2.1.11
   2-Phospho-D-glycerate <=> H2O + Phosphoenolpyruvate  (cytosol)
   Genes: VIBNI_RS00625

4. Salicin 6-phosphate glucohydrolase, EC 3.2.1.86
   H2O + Salicin-6P => beta-D-Glucose 6-phosphate + Saligenin  (cytosol)
   Genes: VIBNI_RS14465

5. beta-D-Glucose 6-phosphate ketol-isomerase, EC 5.3.1.9
   beta-D-Glucose 6-phosphate <=> D-fructose-6-phosphate  (cytosol)
   Genes: VIBNI_RS16875

6. alpha-D-Glucose 6-phosphate ketol-isomerase, EC 5.1.3.15, 5.3.1.9
   D-glucose-6-phosphate <=> beta-D-Glucose 6-phosphate  (cytosol)
   Genes: VIBNI_RS16875

7. (S)-Lactate:NAD+ oxidoreductase, EC 1.1.1.27
   NAD + L-Lactate <=> NADH + Pyruvate + H+  (cytosol)
   Genes: VIBNI_RS12600 and VIBNI_RS22350

8. pyruvate:thiamin diphosphate acetaldehydetransferase (decarboxylating), EC 1.2.4.1, 2.2.1.6, 4.1.1.1
   Pyruvate + TPP + H+ => CO2 + 2-Hydroxyethyl-ThPP  (cytosol)
   Genes: VIBNI_RS19085 or (VIBNI_RS18365 and VIBNI_RS13725 and VIBNI_RS13730 and VIBNI_RS18360) or VIBNI_RS00905

9. 2-(alpha-Hydroxyethyl)thiamine diphosphate:lipoamide, EC 1.2.4.1
   Lipoamide + 2-Hydroxyethyl-ThPP <=> TPP + S-Acetyldihydrolipoamide  (cytosol)
   Genes: VIBNI_RS00905

10. rxn00544, EC 4.1.1.1
   TPP + Acetaldehyde <=> 2-Hydroxyethyl-ThPP  (cytosol)
   Genes: VIBNI_RS19085

11. acetyl-CoA:enzyme N6-(dihydrolipoyl)lysine S-acetyltransferase, EC 2.3.1.12
   Acetyl-CoA + Dihydrolipoamide <=> CoA + S-Acetyldihydrolipoamide  (cytosol)
   Genes: (VIBNI_RS02345 and VIBNI_RS00910) or VIBNI_RS04230

12. glycogen synthase (ADPGlc), EC 2.4.1.21
   ADPglucose + glycogen(n-1) <=> ADP + Glycogen  (cytosol)
   Genes: VIBNI_RS10010

13. Arbutin 6-phosphate glucohydrolase, EC 3.2.1.86
   H2O + Arbutin-6P => Quinol + beta-D-Glucose 6-phosphate  (cytosol)
   Genes: VIBNI_RS14465

14. 2-Phospho-D-glycerate 2,3-phosphomutase, EC 5.4.2.1, 5.4.2.11, 5.4.2.12
   2-Phospho-D-glycerate <=> 3-Phosphoglycerate  (cytosol)
   Genes: VIBNI_RS17310

15. ATP:3-phospho-D-glycerate 1-phosphotransferase, EC 2.7.2.3
   ATP + 3-Phosphoglycerate <=> ADP + 1,3-Bisphospho-D-glycerate  (cytosol)
   Genes: VIBNI_RS00440

16. D-Glyceraldehyde-3-phosphate:NAD+ oxidoreductase(phosphorylating), EC 1.2.1.12, 1.2.1.59
   NAD + Phosphate + Glyceraldehyde3-phosphate <=> NADH + H+ + 1,3-Bisphospho-D-glycerate  (cytosol)
   Genes: VIBNI_RS04055 and VIBNI_RS17870

17. 3-Phospho-D-glyceroyl phosphate phosphohydrolase, EC 3.6.1.7
   H2O + 1,3-Bisphospho-D-glycerate => Phosphate + H+ + 3-Phosphoglycerate  (cytosol)
   Genes: VIBNI_RS08610

18. D-Glyceraldehyde-3-phosphate:NADP+ oxidoreductase(phosphorylating), EC 1.2.1.13, 1.2.1.59
   NADPH + H+ + 1,3-Bisphospho-D-glycerate => NADP + Phosphate + Glyceraldehyde3-phosphate  (cytosol)
   Genes: VIBNI_RS07250

19. D-glyceraldehyde-3-phosphate aldose-ketose-isomerase, EC 5.3.1.1
   Glyceraldehyde3-phosphate <=> Glycerone-phosphate  (cytosol)
   Genes: VIBNI_RS17245

20. Ethanol:NAD+ oxidoreductase, EC 1.1.1.1, 1.1.1.71
   NAD + Ethanol <=> NADH + H+ + Acetaldehyde  (cytosol)
   Genes: VIBNI_RS06435 and VIBNI_RS15705 and VIBNI_RS09340 and VIBNI_RS28255 and VIBNI_RS04280 and VIBNI_RS22650

21. Acetaldehyde:NAD+ oxidoreductase, EC 1.2.1.3, 1.2.1.5
   H2O + NAD + Acetaldehyde => NADH + Acetate + 2 H+  (cytosol)
   Genes: VIBNI_RS06440 and VIBNI_RS04110 and VIBNI_RS05915 and VIBNI_RS20755 and VIBNI_RS05940 and VIBNI_RS06325 and VIBNI_RS07210 and VIBNI_RS04630 and VIBNI_RS17915 and VIBNI_RS27730

22. Acetate:CoA ligase (AMP-forming), EC 6.2.1.1
   ATP + CoA + Acetate <=> PPi + AMP + Acetyl-CoA + H+  (cytosol)
   Genes: VIBNI_RS15660

23. alpha-D-Glucose 1-phosphate 1,6-phosphomutase, EC 5.4.2.2, 5.4.2.5
   Glucose-1-phosphate <=> D-glucose-6-phosphate  (cytosol)
   Genes: VIBNI_RS12150

24. D-glucose 1-epimerase, EC 5.1.3.3
   D-Glucose <=> beta-D-Glucose  (cytosol)
   Genes: VIBNI_RS25010

Subsystem: Glycolysis / Gluconeogenesis